C_beijerinckii_791 (DriesClose/Validation-PaRMMoSaHN): chitin derivatives degradation
Organism: an organism or community that the file does not name
8 reactions and 5 genes.

1. ATP:N-acetyl-D-glucosamine 6-phosphotransferase (rxn00892_c0), EC 2.7.1.59
   ATP + N-Acetyl-D-glucosamine → H+ + ADP + N-Acetyl-D-glucosamine 6-phosphate  (cytosol)
   Genes: HFBJIN_24080 or HFBJIN_24985
   KEGG R01201; MetaNetX MNXR95249

2. N-Acetyl-D-glucosamine-6-phosphate amidohydrolase (rxn01484_c0), EC 3.5.1.25, 3.5.1.80
   H2O + N-Acetyl-D-glucosamine 6-phosphate → Acetate + D-Glucosamine phosphate  (cytosol)
   Genes: HFBJIN_23200
   KEGG R02059; MetaNetX MNXR95528

3. N-Acetyl-D-galactosamine 6-phosphate amidohydrolase (rxn03504_c0), EC 3.5.1.25, 3.5.1.80
   H2O + N-Acetyl-D-galactosamine 6-phosphate ⇌ Acetate + D-Galactosamine 6-phosphate  (cytosol)
   Genes: HFBJIN_23200
   KEGG R05168; MetaNetX MNXR109369

4. D-glucosamine-6-phosphate aminohydrolase (ketol isomerizing) (rxn00552_c0), EC 3.5.99.6, 5.3.1.10
   H2O + D-Glucosamine phosphate → NH3 + D-fructose-6-phosphate  (cytosol)
   Genes: HFBJIN_23190
   KEGG R00765; MetaNetX MNXR99905

5. D-glucosamine-6-phosphate aminohydrolase (ketol isomerizing) (rxn15061_c0), EC 3.5.99.6, 5.3.1.10
   H2O + D-Glucosamine phosphate → NH3 + 6-O-phosphonato-beta-D-fructofuranose  (cytosol)
   Genes: HFBJIN_23190

6. N-Acetyl-D-glucosamine 1-phosphate 1,6-phosphomutase (rxn01505_c0), EC 5.4.2.3, 2.7.5.2
   N-Acetyl-D-glucosamine 6-phosphate ⇌ N-Acetyl-D-glucosamine1-phosphate  (cytosol)
   Genes: HFBJIN_01245

7. ATP:D-glucosamine 6-phosphotransferase (rxn01439_c0), EC 2.7.1.8
   ATP + GLUM → H+ + ADP + D-Glucosamine phosphate  (cytosol)
   KEGG R01961; MetaNetX MNXR100613

8. ATP:N-acetyl-D-glucosamine 6-phosphotransferase (rxn15155_c0), EC 2.7.1.59
   ATP + N-Acetyl-beta-D-glucosamine → H+ + ADP + N-Acetyl-D-glucosamine 6-phosphate  (cytosol)
   Genes: HFBJIN_24080 or HFBJIN_24985

Genes: HFBJIN_23190, HFBJIN_24080, HFBJIN_24985, HFBJIN_23200, HFBJIN_01245